# Xylene degradation - Bordetella bronchiseptica MO149
KEGG pathway bbm00622
Organism: Bordetella bronchiseptica MO149 (Prokaryotes > Bacteria > Betaproteobacteria > Bordetella)
Projected from a reference pathway through KEGG orthologs, so not all of it need apply to this organism.
Class: Metabolism > Xenobiotics biodegradation and metabolism

## Reactions
* 4-Methylcatechol => 2-Hydroxy-5-methyl-cis,cis-muconic semialdehyde. 4-Methylcatechol + Oxygen <=> 2-Hydroxy-5-methyl-cis,cis-muconic semialdehyde (R05295, EC 1.13.11.2). Catalysed by catechol 2,3-dioxygenase: BN115_4447.
* 2-Hydroxy-5-methyl-cis,cis-muconate <=> 2-Oxo-5-methyl-cis-muconate (R05389, EC 5.3.2.6). Catalysed by 4-oxalocrotonate tautomerase: BN115_0240, BN115_1786.
* 2-Hydroxy-5-methyl-cis,cis-muconic semialdehyde => 2-Hydroxy-cis-hex-2,4-dienoate. 2-Hydroxy-5-methyl-cis,cis-muconic semialdehyde + H2O <=> Formate + 2-Hydroxy-cis-hex-2,4-dienoate (R05865, EC 3.7.1.9). Catalysed by 2-hydroxymuconate-semialdehyde hydrolase: BN115_2405.
* Toluate => cis-1,2-Dihydroxy-4-methylcyclohexa-3,5-diene-1-carboxylate. Toluate + Oxygen + NADH + H+ <=> cis-1,2-Dihydroxy-4-methylcyclohexa-3,5-diene-1-carboxylate + NAD+ (R05290, EC 1.14.12.-). Catalysed by benzoate/toluate 1,2-dioxygenase reductase component: BN115_0701.
* o-Toluate => 1,2-Dihydroxy-6-methylcyclohexa-3,5-dienecarboxylate. o-Toluate + Oxygen + NADH + H+ <=> 1,2-Dihydroxy-6-methylcyclohexa-3,5-dienecarboxylate + NAD+ (R05428, EC 1.14.12.-). Catalysed by benzoate/toluate 1,2-dioxygenase reductase component: BN115_0701.
* m-Methylbenzoate => 1,6-Dihydroxy-5-methylcyclohexa-2,4-dienecarboxylate. m-Methylbenzoate + NADH + Oxygen + H+ <=> 1,6-Dihydroxy-5-methylcyclohexa-2,4-dienecarboxylate + NAD+ (R05665, EC 1.14.12.-). Catalysed by benzoate/toluate 1,2-dioxygenase reductase component: BN115_0701.
* Toluate => cis-1,2-Dihydroxy-4-methylcyclohexa-3,5-diene-1-carboxylate. Toluate + Oxygen + NADPH + H+ <=> cis-1,2-Dihydroxy-4-methylcyclohexa-3,5-diene-1-carboxylate + NADP+ (R05291, EC 1.14.12.-). Catalysed by benzoate/toluate 1,2-dioxygenase reductase component: BN115_0701.
* 2,3-Dihydroxytoluene => 2-Hydroxy-6-keto-2,4-heptadienoate. 2,3-Dihydroxytoluene + Oxygen <=> 2-Hydroxy-6-keto-2,4-heptadienoate (R04089, EC 1.13.11.2). Catalysed by catechol 2,3-dioxygenase: BN115_4447.
